Merged_Matrix_Aarash_Sampling (opencobra/cobratoolbox): Reactions with no subsystem (part 161 of 165)
Organism: Escherichia coli str. K-12 substr. MG1655
21493 reactions and 207 genes.

reaction | equation | compartment | EC | gene rule | PMID
tl_term_b3951_45_rib2 | 45 GTP C10H12N5O14P3 + 90 H2O + tl_term_b3951_45_rib_cplx → 45 EF-G.GDP + 45 EF-Tu.GDP + 45 RF1_mono_inact + 45 RF3_mono.GDP_inact + 45 Rrf_mono_inact + 45 b3951 [aa] + b3951_mRNA_2 + 45 GDP C10H12N5O11P2 + 135 H+ + 45 leu1_tRNA + 135 Phosphate + 45 rib_70 | several | - | - | -
tl_term_b3951_45_rib_RF2_1 | 45 RF2_mono + 45 RF3_mono.GDP + 45 Rrf_mono + rib_70_elo2_b3951_45_cplx ⇌ tl_term_b3951_45_rib_cplx2 | several | - | - | -
tl_term_b3951_45_rib_RF2_2 | 45 GTP C10H12N5O14P3 + 90 H2O + tl_term_b3951_45_rib_cplx2 → 45 EF-G.GDP + 45 EF-Tu.GDP + 45 RF2_mono_inact + 45 RF3_mono.GDP_inact + 45 Rrf_mono_inact + 45 b3951 [aa] + b3951_mRNA_2 + 45 GDP C10H12N5O11P2 + 135 H+ + 45 leu1_tRNA + 135 Phosphate + 45 rib_70 | several | - | - | -
tl_term_b3952_17_rib1 | 17 RF1_mono + 17 RF3_mono.GDP + 17 Rrf_mono + rib_70_elo2_b3952_17_cplx ⇌ tl_term_b3952_17_rib_cplx | several | - | - | -
tl_term_b3952_17_rib2 | 17 GTP C10H12N5O14P3 + 34 H2O + tl_term_b3952_17_rib_cplx → 17 EF-G.GDP + 17 EF-Tu.GDP + 17 RF1_mono_inact + 17 RF3_mono.GDP_inact + 17 Rrf_mono_inact + 17 b3952 [aa] + b3952_mRNA_2 + 17 GDP C10H12N5O11P2 + 17 gly1_tRNA + 51 H+ + 51 Phosphate + 17 rib_70 | several | - | - | -
b3952_CONV2 | b3952_mRNA_2 → b3952_mRNA_1 | several | - | - | -
tl_term_b3952_17_rib_RF2_1 | 17 RF2_mono + 17 RF3_mono.GDP + 17 Rrf_mono + rib_70_elo2_b3952_17_cplx ⇌ tl_term_b3952_17_rib_cplx2 | several | - | - | -
tl_term_b3952_17_rib_RF2_2 | 17 GTP C10H12N5O14P3 + 34 H2O + tl_term_b3952_17_rib_cplx2 → 17 EF-G.GDP + 17 EF-Tu.GDP + 17 RF2_mono_inact + 17 RF3_mono.GDP_inact + 17 Rrf_mono_inact + 17 b3952 [aa] + b3952_mRNA_2 + 17 GDP C10H12N5O11P2 + 17 gly1_tRNA + 51 H+ + 51 Phosphate + 17 rib_70 | several | - | - | -
tl_term_b3952_1_rib1 | RF1_mono + RF3_mono.GDP + Rrf_mono + rib_70_elo2_b3952_1_cplx ⇌ tl_term_b3952_1_rib_cplx | several | - | - | -
tl_term_b3952_1_rib2 | GTP C10H12N5O14P3 + 2 H2O + tl_term_b3952_1_rib_cplx → EF-G.GDP + EF-Tu.GDP + RF1_mono_inact + RF3_mono.GDP_inact + Rrf_mono_inact + b3952 [aa] + b3952_mRNA_2 + GDP C10H12N5O11P2 + gly1_tRNA + 3 H+ + 3 Phosphate + rib_70 | several | - | - | -
tl_term_b3952_1_rib_RF2_1 | RF2_mono + RF3_mono.GDP + Rrf_mono + rib_70_elo2_b3952_1_cplx ⇌ tl_term_b3952_1_rib_cplx2 | several | - | - | -
tl_term_b3952_1_rib_RF2_2 | GTP C10H12N5O14P3 + 2 H2O + tl_term_b3952_1_rib_cplx2 → EF-G.GDP + EF-Tu.GDP + RF2_mono_inact + RF3_mono.GDP_inact + Rrf_mono_inact + b3952 [aa] + b3952_mRNA_2 + GDP C10H12N5O11P2 + gly1_tRNA + 3 H+ + 3 Phosphate + rib_70 | several | - | - | -
tl_term_b3952_8_rib1 | 8 RF1_mono + 8 RF3_mono.GDP + 8 Rrf_mono + rib_70_elo2_b3952_8_cplx ⇌ tl_term_b3952_8_rib_cplx | several | - | - | -
tl_term_b3952_8_rib2 | 8 GTP C10H12N5O14P3 + 16 H2O + tl_term_b3952_8_rib_cplx → 8 EF-G.GDP + 8 EF-Tu.GDP + 8 RF1_mono_inact + 8 RF3_mono.GDP_inact + 8 Rrf_mono_inact + 8 b3952 [aa] + b3952_mRNA_2 + 8 GDP C10H12N5O11P2 + 8 gly1_tRNA + 24 H+ + 24 Phosphate + 8 rib_70 | several | - | - | -
tl_term_b3952_8_rib_RF2_1 | 8 RF2_mono + 8 RF3_mono.GDP + 8 Rrf_mono + rib_70_elo2_b3952_8_cplx ⇌ tl_term_b3952_8_rib_cplx2 | several | - | - | -
tl_term_b3952_8_rib_RF2_2 | 8 GTP C10H12N5O14P3 + 16 H2O + tl_term_b3952_8_rib_cplx2 → 8 EF-G.GDP + 8 EF-Tu.GDP + 8 RF2_mono_inact + 8 RF3_mono.GDP_inact + 8 Rrf_mono_inact + 8 b3952 [aa] + b3952_mRNA_2 + 8 GDP C10H12N5O11P2 + 8 gly1_tRNA + 24 H+ + 24 Phosphate + 8 rib_70 | several | - | - | -
tl_term_b3956_1_rib1 | RF1_mono + RF3_mono.GDP + Rrf_mono + rib_70_elo2_b3956_1_cplx ⇌ tl_term_b3956_1_rib_cplx | several | - | - | -
tl_term_b3956_1_rib2 | GTP C10H12N5O14P3 + 2 H2O + tl_term_b3956_1_rib_cplx → EF-G.GDP + EF-Tu.GDP + RF1_mono_inact + RF3_mono.GDP_inact + Rrf_mono_inact + b3956 [aa] + b3956_mRNA_2 + GDP C10H12N5O11P2 + gly1_tRNA + 3 H+ + 3 Phosphate + rib_70 | several | - | - | -
b3956_CONV2 | b3956_mRNA_2 → b3956_mRNA_1 | several | - | - | -
tl_term_b3956_1_rib_RF2_1 | RF2_mono + RF3_mono.GDP + Rrf_mono + rib_70_elo2_b3956_1_cplx ⇌ tl_term_b3956_1_rib_cplx2 | several | - | - | -
tl_term_b3956_1_rib_RF2_2 | GTP C10H12N5O14P3 + 2 H2O + tl_term_b3956_1_rib_cplx2 → EF-G.GDP + EF-Tu.GDP + RF2_mono_inact + RF3_mono.GDP_inact + Rrf_mono_inact + b3956 [aa] + b3956_mRNA_2 + GDP C10H12N5O11P2 + gly1_tRNA + 3 H+ + 3 Phosphate + rib_70 | several | - | - | -
tl_term_b3956_25_rib1 | 25 RF1_mono + 25 RF3_mono.GDP + 25 Rrf_mono + rib_70_elo2_b3956_25_cplx ⇌ tl_term_b3956_25_rib_cplx | several | - | - | -
tl_term_b3956_25_rib2 | 25 GTP C10H12N5O14P3 + 50 H2O + tl_term_b3956_25_rib_cplx → 25 EF-G.GDP + 25 EF-Tu.GDP + 25 RF1_mono_inact + 25 RF3_mono.GDP_inact + 25 Rrf_mono_inact + 25 b3956 [aa] + b3956_mRNA_2 + 25 GDP C10H12N5O11P2 + 25 gly1_tRNA + 75 H+ + 75 Phosphate + 25 rib_70 | several | - | - | -
tl_term_b3956_25_rib_RF2_1 | 25 RF2_mono + 25 RF3_mono.GDP + 25 Rrf_mono + rib_70_elo2_b3956_25_cplx ⇌ tl_term_b3956_25_rib_cplx2 | several | - | - | -
tl_term_b3956_25_rib_RF2_2 | 25 GTP C10H12N5O14P3 + 50 H2O + tl_term_b3956_25_rib_cplx2 → 25 EF-G.GDP + 25 EF-Tu.GDP + 25 RF2_mono_inact + 25 RF3_mono.GDP_inact + 25 Rrf_mono_inact + 25 b3956 [aa] + b3956_mRNA_2 + 25 GDP C10H12N5O11P2 + 25 gly1_tRNA + 75 H+ + 75 Phosphate + 25 rib_70 | several | - | - | -
tl_term_b3956_51_rib1 | 51 RF1_mono + 51 RF3_mono.GDP + 51 Rrf_mono + rib_70_elo2_b3956_51_cplx ⇌ tl_term_b3956_51_rib_cplx | several | - | - | -
tl_term_b3956_51_rib2 | 51 GTP C10H12N5O14P3 + 102 H2O + tl_term_b3956_51_rib_cplx → 51 EF-G.GDP + 51 EF-Tu.GDP + 51 RF1_mono_inact + 51 RF3_mono.GDP_inact + 51 Rrf_mono_inact + 51 b3956 [aa] + b3956_mRNA_2 + 51 GDP C10H12N5O11P2 + 51 gly1_tRNA + 153 H+ + 153 Phosphate + 51 rib_70 | several | - | - | -
tl_term_b3956_51_rib_RF2_1 | 51 RF2_mono + 51 RF3_mono.GDP + 51 Rrf_mono + rib_70_elo2_b3956_51_cplx ⇌ tl_term_b3956_51_rib_cplx2 | several | - | - | -
tl_term_b3956_51_rib_RF2_2 | 51 GTP C10H12N5O14P3 + 102 H2O + tl_term_b3956_51_rib_cplx2 → 51 EF-G.GDP + 51 EF-Tu.GDP + 51 RF2_mono_inact + 51 RF3_mono.GDP_inact + 51 Rrf_mono_inact + 51 b3956 [aa] + b3956_mRNA_2 + 51 GDP C10H12N5O11P2 + 51 gly1_tRNA + 153 H+ + 153 Phosphate + 51 rib_70 | several | - | - | -
tl_term_b3957_11_rib1 | 11 RF1_mono + 11 RF3_mono.GDP + 11 Rrf_mono + rib_70_elo2_b3957_11_cplx ⇌ tl_term_b3957_11_rib_cplx | several | - | - | -
tl_term_b3957_11_rib2 | 11 GTP C10H12N5O14P3 + 22 H2O + tl_term_b3957_11_rib_cplx → 11 EF-G.GDP + 11 EF-Tu.GDP + 11 RF1_mono_inact + 11 RF3_mono.GDP_inact + 11 Rrf_mono_inact + 11 b3957 [aa] + b3957_mRNA_2 + 11 GDP C10H12N5O11P2 + 33 H+ + 11 hisR_tRNA + 33 Phosphate + 11 rib_70 | several | - | - | -
b3957_CONV2 | b3957_mRNA_2 → b3957_mRNA_1 | several | - | - | -
tl_term_b3957_11_rib_RF2_1 | 11 RF2_mono + 11 RF3_mono.GDP + 11 Rrf_mono + rib_70_elo2_b3957_11_cplx ⇌ tl_term_b3957_11_rib_cplx2 | several | - | - | -
tl_term_b3957_11_rib_RF2_2 | 11 GTP C10H12N5O14P3 + 22 H2O + tl_term_b3957_11_rib_cplx2 → 11 EF-G.GDP + 11 EF-Tu.GDP + 11 RF2_mono_inact + 11 RF3_mono.GDP_inact + 11 Rrf_mono_inact + 11 b3957 [aa] + b3957_mRNA_2 + 11 GDP C10H12N5O11P2 + 33 H+ + 11 hisR_tRNA + 33 Phosphate + 11 rib_70 | several | - | - | -
tl_term_b3957_1_rib1 | RF1_mono + RF3_mono.GDP + Rrf_mono + rib_70_elo2_b3957_1_cplx ⇌ tl_term_b3957_1_rib_cplx | several | - | - | -
tl_term_b3957_1_rib2 | GTP C10H12N5O14P3 + 2 H2O + tl_term_b3957_1_rib_cplx → EF-G.GDP + EF-Tu.GDP + RF1_mono_inact + RF3_mono.GDP_inact + Rrf_mono_inact + b3957 [aa] + b3957_mRNA_2 + GDP C10H12N5O11P2 + 3 H+ + hisR_tRNA + 3 Phosphate + rib_70 | several | - | - | -
tl_term_b3957_1_rib_RF2_1 | RF2_mono + RF3_mono.GDP + Rrf_mono + rib_70_elo2_b3957_1_cplx ⇌ tl_term_b3957_1_rib_cplx2 | several | - | - | -
tl_term_b3957_1_rib_RF2_2 | GTP C10H12N5O14P3 + 2 H2O + tl_term_b3957_1_rib_cplx2 → EF-G.GDP + EF-Tu.GDP + RF2_mono_inact + RF3_mono.GDP_inact + Rrf_mono_inact + b3957 [aa] + b3957_mRNA_2 + GDP C10H12N5O11P2 + 3 H+ + hisR_tRNA + 3 Phosphate + rib_70 | several | - | - | -
tl_term_b3957_22_rib1 | 22 RF1_mono + 22 RF3_mono.GDP + 22 Rrf_mono + rib_70_elo2_b3957_22_cplx ⇌ tl_term_b3957_22_rib_cplx | several | - | - | -
tl_term_b3957_22_rib2 | 22 GTP C10H12N5O14P3 + 44 H2O + tl_term_b3957_22_rib_cplx → 22 EF-G.GDP + 22 EF-Tu.GDP + 22 RF1_mono_inact + 22 RF3_mono.GDP_inact + 22 Rrf_mono_inact + 22 b3957 [aa] + b3957_mRNA_2 + 22 GDP C10H12N5O11P2 + 66 H+ + 22 hisR_tRNA + 66 Phosphate + 22 rib_70 | several | - | - | -
tl_term_b3957_22_rib_RF2_1 | 22 RF2_mono + 22 RF3_mono.GDP + 22 Rrf_mono + rib_70_elo2_b3957_22_cplx ⇌ tl_term_b3957_22_rib_cplx2 | several | - | - | -
tl_term_b3957_22_rib_RF2_2 | 22 GTP C10H12N5O14P3 + 44 H2O + tl_term_b3957_22_rib_cplx2 → 22 EF-G.GDP + 22 EF-Tu.GDP + 22 RF2_mono_inact + 22 RF3_mono.GDP_inact + 22 Rrf_mono_inact + 22 b3957 [aa] + b3957_mRNA_2 + 22 GDP C10H12N5O11P2 + 66 H+ + 22 hisR_tRNA + 66 Phosphate + 22 rib_70 | several | - | - | -
tl_term_b3958_19_rib1 | 19 RF1_mono + 19 RF3_mono.GDP + 19 Rrf_mono + rib_70_elo2_b3958_19_cplx ⇌ tl_term_b3958_19_rib_cplx | several | - | - | -
tl_term_b3958_19_rib2 | 19 GTP C10H12N5O14P3 + 38 H2O + tl_term_b3958_19_rib_cplx → 19 EF-G.GDP + 19 EF-Tu.GDP + 19 RF1_mono_inact + 19 RF3_mono.GDP_inact + 19 Rrf_mono_inact + 19 b3958 [aa] + b3958_mRNA_2 + 19 GDP C10H12N5O11P2 + 57 H+ + 19 ile1_tRNA + 57 Phosphate + 19 rib_70 | several | - | - | -
b3958_CONV2 | b3958_mRNA_2 → b3958_mRNA_1 | several | - | - | -
tl_term_b3958_19_rib_RF2_1 | 19 RF2_mono + 19 RF3_mono.GDP + 19 Rrf_mono + rib_70_elo2_b3958_19_cplx ⇌ tl_term_b3958_19_rib_cplx2 | several | - | - | -
tl_term_b3958_19_rib_RF2_2 | 19 GTP C10H12N5O14P3 + 38 H2O + tl_term_b3958_19_rib_cplx2 → 19 EF-G.GDP + 19 EF-Tu.GDP + 19 RF2_mono_inact + 19 RF3_mono.GDP_inact + 19 Rrf_mono_inact + 19 b3958 [aa] + b3958_mRNA_2 + 19 GDP C10H12N5O11P2 + 57 H+ + 19 ile1_tRNA + 57 Phosphate + 19 rib_70 | several | - | - | -
tl_term_b3958_1_rib1 | RF1_mono + RF3_mono.GDP + Rrf_mono + rib_70_elo2_b3958_1_cplx ⇌ tl_term_b3958_1_rib_cplx | several | - | - | -
tl_term_b3958_1_rib2 | GTP C10H12N5O14P3 + 2 H2O + tl_term_b3958_1_rib_cplx → EF-G.GDP + EF-Tu.GDP + RF1_mono_inact + RF3_mono.GDP_inact + Rrf_mono_inact + b3958 [aa] + b3958_mRNA_2 + GDP C10H12N5O11P2 + 3 H+ + ile1_tRNA + 3 Phosphate + rib_70 | several | - | - | -
tl_term_b3958_1_rib_RF2_1 | RF2_mono + RF3_mono.GDP + Rrf_mono + rib_70_elo2_b3958_1_cplx ⇌ tl_term_b3958_1_rib_cplx2 | several | - | - | -
tl_term_b3958_1_rib_RF2_2 | GTP C10H12N5O14P3 + 2 H2O + tl_term_b3958_1_rib_cplx2 → EF-G.GDP + EF-Tu.GDP + RF2_mono_inact + RF3_mono.GDP_inact + Rrf_mono_inact + b3958 [aa] + b3958_mRNA_2 + GDP C10H12N5O11P2 + 3 H+ + ile1_tRNA + 3 Phosphate + rib_70 | several | - | - | -
tl_term_b3958_9_rib1 | 9 RF1_mono + 9 RF3_mono.GDP + 9 Rrf_mono + rib_70_elo2_b3958_9_cplx ⇌ tl_term_b3958_9_rib_cplx | several | - | - | -
tl_term_b3958_9_rib2 | 9 GTP C10H12N5O14P3 + 18 H2O + tl_term_b3958_9_rib_cplx → 9 EF-G.GDP + 9 EF-Tu.GDP + 9 RF1_mono_inact + 9 RF3_mono.GDP_inact + 9 Rrf_mono_inact + 9 b3958 [aa] + b3958_mRNA_2 + 9 GDP C10H12N5O11P2 + 27 H+ + 9 ile1_tRNA + 27 Phosphate + 9 rib_70 | several | - | - | -
tl_term_b3958_9_rib_RF2_1 | 9 RF2_mono + 9 RF3_mono.GDP + 9 Rrf_mono + rib_70_elo2_b3958_9_cplx ⇌ tl_term_b3958_9_rib_cplx2 | several | - | - | -
tl_term_b3958_9_rib_RF2_2 | 9 GTP C10H12N5O14P3 + 18 H2O + tl_term_b3958_9_rib_cplx2 → 9 EF-G.GDP + 9 EF-Tu.GDP + 9 RF2_mono_inact + 9 RF3_mono.GDP_inact + 9 Rrf_mono_inact + 9 b3958 [aa] + b3958_mRNA_2 + 9 GDP C10H12N5O11P2 + 27 H+ + 9 ile1_tRNA + 27 Phosphate + 9 rib_70 | several | - | - | -
tl_term_b3959_15_rib1 | 15 RF1_mono + 15 RF3_mono.GDP + 15 Rrf_mono + rib_70_elo2_b3959_15_cplx ⇌ tl_term_b3959_15_rib_cplx | several | - | - | -
tl_term_b3959_15_rib2 | 15 GTP C10H12N5O14P3 + 30 H2O + tl_term_b3959_15_rib_cplx → 15 EF-G.GDP + 15 EF-Tu.GDP + 15 RF1_mono_inact + 15 RF3_mono.GDP_inact + 15 Rrf_mono_inact + 15 ala1_tRNA + 15 b3959 [aa] + b3959_mRNA_2 + 15 GDP C10H12N5O11P2 + 45 H+ + 45 Phosphate + 15 rib_70 | several | - | - | -
b3959_CONV2 | b3959_mRNA_2 → b3959_mRNA_1 | several | - | - | -
tl_term_b3959_15_rib_RF2_1 | 15 RF2_mono + 15 RF3_mono.GDP + 15 Rrf_mono + rib_70_elo2_b3959_15_cplx ⇌ tl_term_b3959_15_rib_cplx2 | several | - | - | -
tl_term_b3959_15_rib_RF2_2 | 15 GTP C10H12N5O14P3 + 30 H2O + tl_term_b3959_15_rib_cplx2 → 15 EF-G.GDP + 15 EF-Tu.GDP + 15 RF2_mono_inact + 15 RF3_mono.GDP_inact + 15 Rrf_mono_inact + 15 ala1_tRNA + 15 b3959 [aa] + b3959_mRNA_2 + 15 GDP C10H12N5O11P2 + 45 H+ + 45 Phosphate + 15 rib_70 | several | - | - | -
tl_term_b3959_1_rib1 | RF1_mono + RF3_mono.GDP + Rrf_mono + rib_70_elo2_b3959_1_cplx ⇌ tl_term_b3959_1_rib_cplx | several | - | - | -
tl_term_b3959_1_rib2 | GTP C10H12N5O14P3 + 2 H2O + tl_term_b3959_1_rib_cplx → EF-G.GDP + EF-Tu.GDP + RF1_mono_inact + RF3_mono.GDP_inact + Rrf_mono_inact + ala1_tRNA + b3959 [aa] + b3959_mRNA_2 + GDP C10H12N5O11P2 + 3 H+ + 3 Phosphate + rib_70 | several | - | - | -
tl_term_b3959_1_rib_RF2_1 | RF2_mono + RF3_mono.GDP + Rrf_mono + rib_70_elo2_b3959_1_cplx ⇌ tl_term_b3959_1_rib_cplx2 | several | - | - | -
tl_term_b3959_1_rib_RF2_2 | GTP C10H12N5O14P3 + 2 H2O + tl_term_b3959_1_rib_cplx2 → EF-G.GDP + EF-Tu.GDP + RF2_mono_inact + RF3_mono.GDP_inact + Rrf_mono_inact + ala1_tRNA + b3959 [aa] + b3959_mRNA_2 + GDP C10H12N5O11P2 + 3 H+ + 3 Phosphate + rib_70 | several | - | - | -
tl_term_b3959_7_rib1 | 7 RF1_mono + 7 RF3_mono.GDP + 7 Rrf_mono + rib_70_elo2_b3959_7_cplx ⇌ tl_term_b3959_7_rib_cplx | several | - | - | -
tl_term_b3959_7_rib2 | 7 GTP C10H12N5O14P3 + 14 H2O + tl_term_b3959_7_rib_cplx → 7 EF-G.GDP + 7 EF-Tu.GDP + 7 RF1_mono_inact + 7 RF3_mono.GDP_inact + 7 Rrf_mono_inact + 7 ala1_tRNA + 7 b3959 [aa] + b3959_mRNA_2 + 7 GDP C10H12N5O11P2 + 21 H+ + 21 Phosphate + 7 rib_70 | several | - | - | -
tl_term_b3959_7_rib_RF2_1 | 7 RF2_mono + 7 RF3_mono.GDP + 7 Rrf_mono + rib_70_elo2_b3959_7_cplx ⇌ tl_term_b3959_7_rib_cplx2 | several | - | - | -
tl_term_b3959_7_rib_RF2_2 | 7 GTP C10H12N5O14P3 + 14 H2O + tl_term_b3959_7_rib_cplx2 → 7 EF-G.GDP + 7 EF-Tu.GDP + 7 RF2_mono_inact + 7 RF3_mono.GDP_inact + 7 Rrf_mono_inact + 7 ala1_tRNA + 7 b3959 [aa] + b3959_mRNA_2 + 7 GDP C10H12N5O11P2 + 21 H+ + 21 Phosphate + 7 rib_70 | several | - | - | -
tl_term_b3960_13_rib1 | 13 RF1_mono + 13 RF3_mono.GDP + 13 Rrf_mono + rib_70_elo2_b3960_13_cplx ⇌ tl_term_b3960_13_rib_cplx | several | - | - | -
tl_term_b3960_13_rib2 | 13 GTP C10H12N5O14P3 + 26 H2O + tl_term_b3960_13_rib_cplx → 13 EF-G.GDP + 13 EF-Tu.GDP + 13 RF1_mono_inact + 13 RF3_mono.GDP_inact + 13 Rrf_mono_inact + 13 b3960 [aa] + b3960_mRNA_2 + 13 GDP C10H12N5O11P2 + 13 glyU_tRNA + 39 H+ + 39 Phosphate + 13 rib_70 | several | - | - | -
b3960_CONV2 | b3960_mRNA_2 → b3960_mRNA_1 | several | - | - | -
tl_term_b3960_13_rib_RF2_1 | 13 RF2_mono + 13 RF3_mono.GDP + 13 Rrf_mono + rib_70_elo2_b3960_13_cplx ⇌ tl_term_b3960_13_rib_cplx2 | several | - | - | -
tl_term_b3960_13_rib_RF2_2 | 13 GTP C10H12N5O14P3 + 26 H2O + tl_term_b3960_13_rib_cplx2 → 13 EF-G.GDP + 13 EF-Tu.GDP + 13 RF2_mono_inact + 13 RF3_mono.GDP_inact + 13 Rrf_mono_inact + 13 b3960 [aa] + b3960_mRNA_2 + 13 GDP C10H12N5O11P2 + 13 glyU_tRNA + 39 H+ + 39 Phosphate + 13 rib_70 | several | - | - | -
tl_term_b3960_1_rib1 | RF1_mono + RF3_mono.GDP + Rrf_mono + rib_70_elo2_b3960_1_cplx ⇌ tl_term_b3960_1_rib_cplx | several | - | - | -
tl_term_b3960_1_rib2 | GTP C10H12N5O14P3 + 2 H2O + tl_term_b3960_1_rib_cplx → EF-G.GDP + EF-Tu.GDP + RF1_mono_inact + RF3_mono.GDP_inact + Rrf_mono_inact + b3960 [aa] + b3960_mRNA_2 + GDP C10H12N5O11P2 + glyU_tRNA + 3 H+ + 3 Phosphate + rib_70 | several | - | - | -
tl_term_b3960_1_rib_RF2_1 | RF2_mono + RF3_mono.GDP + Rrf_mono + rib_70_elo2_b3960_1_cplx ⇌ tl_term_b3960_1_rib_cplx2 | several | - | - | -
tl_term_b3960_1_rib_RF2_2 | GTP C10H12N5O14P3 + 2 H2O + tl_term_b3960_1_rib_cplx2 → EF-G.GDP + EF-Tu.GDP + RF2_mono_inact + RF3_mono.GDP_inact + Rrf_mono_inact + b3960 [aa] + b3960_mRNA_2 + GDP C10H12N5O11P2 + glyU_tRNA + 3 H+ + 3 Phosphate + rib_70 | several | - | - | -
tl_term_b3960_26_rib1 | 26 RF1_mono + 26 RF3_mono.GDP + 26 Rrf_mono + rib_70_elo2_b3960_26_cplx ⇌ tl_term_b3960_26_rib_cplx | several | - | - | -
tl_term_b3960_26_rib2 | 26 GTP C10H12N5O14P3 + 52 H2O + tl_term_b3960_26_rib_cplx → 26 EF-G.GDP + 26 EF-Tu.GDP + 26 RF1_mono_inact + 26 RF3_mono.GDP_inact + 26 Rrf_mono_inact + 26 b3960 [aa] + b3960_mRNA_2 + 26 GDP C10H12N5O11P2 + 26 glyU_tRNA + 78 H+ + 78 Phosphate + 26 rib_70 | several | - | - | -
tl_term_b3960_26_rib_RF2_1 | 26 RF2_mono + 26 RF3_mono.GDP + 26 Rrf_mono + rib_70_elo2_b3960_26_cplx ⇌ tl_term_b3960_26_rib_cplx2 | several | - | - | -
tl_term_b3960_26_rib_RF2_2 | 26 GTP C10H12N5O14P3 + 52 H2O + tl_term_b3960_26_rib_cplx2 → 26 EF-G.GDP + 26 EF-Tu.GDP + 26 RF2_mono_inact + 26 RF3_mono.GDP_inact + 26 Rrf_mono_inact + 26 b3960 [aa] + b3960_mRNA_2 + 26 GDP C10H12N5O11P2 + 26 glyU_tRNA + 78 H+ + 78 Phosphate + 26 rib_70 | several | - | - | -
tl_term_b3965_10_rib1 | 10 RF1_mono + 10 RF3_mono.GDP + 10 Rrf_mono + rib_70_elo2_b3965_10_cplx ⇌ tl_term_b3965_10_rib_cplx | several | - | - | -
tl_term_b3965_10_rib2 | 10 GTP C10H12N5O14P3 + 20 H2O + tl_term_b3965_10_rib_cplx → 10 EF-G.GDP + 10 EF-Tu.GDP + 10 RF1_mono_inact + 10 RF3_mono.GDP_inact + 10 Rrf_mono_inact + 10 b3965 [aa] + b3965_mRNA_2 + 10 GDP C10H12N5O11P2 + 30 H+ + 10 lys1_tRNA + 30 Phosphate + 10 rib_70 | several | - | - | -
tl_term_b3965_10_rib_RF2_1 | 10 RF2_mono + 10 RF3_mono.GDP + 10 Rrf_mono + rib_70_elo2_b3965_10_cplx ⇌ tl_term_b3965_10_rib_cplx2 | several | - | - | -
tl_term_b3965_10_rib_RF2_2 | 10 GTP C10H12N5O14P3 + 20 H2O + tl_term_b3965_10_rib_cplx2 → 10 EF-G.GDP + 10 EF-Tu.GDP + 10 RF2_mono_inact + 10 RF3_mono.GDP_inact + 10 Rrf_mono_inact + 10 b3965 [aa] + b3965_mRNA_2 + 10 GDP C10H12N5O11P2 + 30 H+ + 10 lys1_tRNA + 30 Phosphate + 10 rib_70 | several | - | - | -
tl_term_b3965_1_rib1 | RF1_mono + RF3_mono.GDP + Rrf_mono + rib_70_elo2_b3965_1_cplx ⇌ tl_term_b3965_1_rib_cplx | several | - | - | -
tl_term_b3965_1_rib2 | GTP C10H12N5O14P3 + 2 H2O + tl_term_b3965_1_rib_cplx → EF-G.GDP + EF-Tu.GDP + RF1_mono_inact + RF3_mono.GDP_inact + Rrf_mono_inact + b3965 [aa] + b3965_mRNA_2 + GDP C10H12N5O11P2 + 3 H+ + lys1_tRNA + 3 Phosphate + rib_70 | several | - | - | -
tl_term_b3965_1_rib_RF2_1 | RF2_mono + RF3_mono.GDP + Rrf_mono + rib_70_elo2_b3965_1_cplx ⇌ tl_term_b3965_1_rib_cplx2 | several | - | - | -
tl_term_b3965_1_rib_RF2_2 | GTP C10H12N5O14P3 + 2 H2O + tl_term_b3965_1_rib_cplx2 → EF-G.GDP + EF-Tu.GDP + RF2_mono_inact + RF3_mono.GDP_inact + Rrf_mono_inact + b3965 [aa] + b3965_mRNA_2 + GDP C10H12N5O11P2 + 3 H+ + lys1_tRNA + 3 Phosphate + rib_70 | several | - | - | -
tl_term_b3965_21_rib1 | 21 RF1_mono + 21 RF3_mono.GDP + 21 Rrf_mono + rib_70_elo2_b3965_21_cplx ⇌ tl_term_b3965_21_rib_cplx | several | - | - | -
tl_term_b3965_21_rib2 | 21 GTP C10H12N5O14P3 + 42 H2O + tl_term_b3965_21_rib_cplx → 21 EF-G.GDP + 21 EF-Tu.GDP + 21 RF1_mono_inact + 21 RF3_mono.GDP_inact + 21 Rrf_mono_inact + 21 b3965 [aa] + b3965_mRNA_2 + 21 GDP C10H12N5O11P2 + 63 H+ + 21 lys1_tRNA + 63 Phosphate + 21 rib_70 | several | - | - | -
tl_term_b3965_21_rib_RF2_1 | 21 RF2_mono + 21 RF3_mono.GDP + 21 Rrf_mono + rib_70_elo2_b3965_21_cplx ⇌ tl_term_b3965_21_rib_cplx2 | several | - | - | -
tl_term_b3965_21_rib_RF2_2 | 21 GTP C10H12N5O14P3 + 42 H2O + tl_term_b3965_21_rib_cplx2 → 21 EF-G.GDP + 21 EF-Tu.GDP + 21 RF2_mono_inact + 21 RF3_mono.GDP_inact + 21 Rrf_mono_inact + 21 b3965 [aa] + b3965_mRNA_2 + 21 GDP C10H12N5O11P2 + 63 H+ + 21 lys1_tRNA + 63 Phosphate + 21 rib_70 | several | - | - | -
tl_term_b3980_11_rib1 | 11 RF1_mono + 11 RF3_mono.GDP + 11 Rrf_mono + rib_70_elo2_b3980_11_cplx ⇌ tl_term_b3980_11_rib_cplx | several | - | - | -
tl_term_b3980_11_rib2 | 11 GTP C10H12N5O14P3 + 22 H2O + tl_term_b3980_11_rib_cplx → 11 EF-G.GDP + 11 EF-Tu.GDP + 11 RF1_mono_inact + 11 RF3_mono.GDP_inact + 11 Rrf_mono_inact + 11 b3980 [aa] + b3980_mRNA_2 + 11 GDP C10H12N5O11P2 + 33 H+ + 33 Phosphate + 11 rib_70 + 11 serV_tRNA | several | - | - | -
tl_term_b3980_11_rib_RF2_1 | 11 RF2_mono + 11 RF3_mono.GDP + 11 Rrf_mono + rib_70_elo2_b3980_11_cplx ⇌ tl_term_b3980_11_rib_cplx2 | several | - | - | -
tl_term_b3980_11_rib_RF2_2 | 11 GTP C10H12N5O14P3 + 22 H2O + tl_term_b3980_11_rib_cplx2 → 11 EF-G.GDP + 11 EF-Tu.GDP + 11 RF2_mono_inact + 11 RF3_mono.GDP_inact + 11 Rrf_mono_inact + 11 b3980 [aa] + b3980_mRNA_2 + 11 GDP C10H12N5O11P2 + 33 H+ + 33 Phosphate + 11 rib_70 + 11 serV_tRNA | several | - | - | -
tl_term_b3980_1_rib1 | RF1_mono + RF3_mono.GDP + Rrf_mono + rib_70_elo2_b3980_1_cplx ⇌ tl_term_b3980_1_rib_cplx | several | - | - | -
tl_term_b3980_1_rib2 | GTP C10H12N5O14P3 + 2 H2O + tl_term_b3980_1_rib_cplx → EF-G.GDP + EF-Tu.GDP + RF1_mono_inact + RF3_mono.GDP_inact + Rrf_mono_inact + b3980 [aa] + b3980_mRNA_2 + GDP C10H12N5O11P2 + 3 H+ + 3 Phosphate + rib_70 + serV_tRNA | several | - | - | -
tl_term_b3980_1_rib_RF2_1 | RF2_mono + RF3_mono.GDP + Rrf_mono + rib_70_elo2_b3980_1_cplx ⇌ tl_term_b3980_1_rib_cplx2 | several | - | - | -
tl_term_b3980_1_rib_RF2_2 | GTP C10H12N5O14P3 + 2 H2O + tl_term_b3980_1_rib_cplx2 → EF-G.GDP + EF-Tu.GDP + RF2_mono_inact + RF3_mono.GDP_inact + Rrf_mono_inact + b3980 [aa] + b3980_mRNA_2 + GDP C10H12N5O11P2 + 3 H+ + 3 Phosphate + rib_70 + serV_tRNA | several | - | - | -
tl_term_b3980_23_rib1 | 23 RF1_mono + 23 RF3_mono.GDP + 23 Rrf_mono + rib_70_elo2_b3980_23_cplx ⇌ tl_term_b3980_23_rib_cplx | several | - | - | -
tl_term_b3980_23_rib2 | 23 GTP C10H12N5O14P3 + 46 H2O + tl_term_b3980_23_rib_cplx → 23 EF-G.GDP + 23 EF-Tu.GDP + 23 RF1_mono_inact + 23 RF3_mono.GDP_inact + 23 Rrf_mono_inact + 23 b3980 [aa] + b3980_mRNA_2 + 23 GDP C10H12N5O11P2 + 69 H+ + 69 Phosphate + 23 rib_70 + 23 serV_tRNA | several | - | - | -
tl_term_b3980_23_rib_RF2_1 | 23 RF2_mono + 23 RF3_mono.GDP + 23 Rrf_mono + rib_70_elo2_b3980_23_cplx ⇌ tl_term_b3980_23_rib_cplx2 | several | - | - | -
tl_term_b3980_23_rib_RF2_2 | 23 GTP C10H12N5O14P3 + 46 H2O + tl_term_b3980_23_rib_cplx2 → 23 EF-G.GDP + 23 EF-Tu.GDP + 23 RF2_mono_inact + 23 RF3_mono.GDP_inact + 23 Rrf_mono_inact + 23 b3980 [aa] + b3980_mRNA_2 + 23 GDP C10H12N5O11P2 + 69 H+ + 69 Phosphate + 23 rib_70 + 23 serV_tRNA | several | - | - | -
tl_term_b3981_1_rib1 | RF1_mono + RF3_mono.GDP + Rrf_mono + rib_70_elo2_b3981_1_cplx ⇌ tl_term_b3981_1_rib_cplx | several | - | - | -
tl_term_b3981_1_rib2 | GTP C10H12N5O14P3 + 2 H2O + tl_term_b3981_1_rib_cplx → EF-G.GDP + EF-Tu.GDP + RF1_mono_inact + RF3_mono.GDP_inact + Rrf_mono_inact + b3981 [aa] + b3981_mRNA_2 + GDP C10H12N5O11P2 + 3 H+ + phe1_tRNA + 3 Phosphate + rib_70 | several | - | - | -
tl_term_b3981_3_rib1 | 3 RF1_mono + 3 RF3_mono.GDP + 3 Rrf_mono + rib_70_elo2_b3981_3_cplx ⇌ tl_term_b3981_3_rib_cplx | several | - | - | -
tl_term_b3981_3_rib2 | 3 GTP C10H12N5O14P3 + 6 H2O + tl_term_b3981_3_rib_cplx → 3 EF-G.GDP + 3 EF-Tu.GDP + 3 RF1_mono_inact + 3 RF3_mono.GDP_inact + 3 Rrf_mono_inact + 3 b3981 [aa] + b3981_mRNA_2 + 3 GDP C10H12N5O11P2 + 9 H+ + 3 phe1_tRNA + 9 Phosphate + 3 rib_70 | several | - | - | -
tl_term_b3981_7_rib1 | 7 RF1_mono + 7 RF3_mono.GDP + 7 Rrf_mono + rib_70_elo2_b3981_7_cplx ⇌ tl_term_b3981_7_rib_cplx | several | - | - | -
tl_term_b3981_7_rib2 | 7 GTP C10H12N5O14P3 + 14 H2O + tl_term_b3981_7_rib_cplx → 7 EF-G.GDP + 7 EF-Tu.GDP + 7 RF1_mono_inact + 7 RF3_mono.GDP_inact + 7 Rrf_mono_inact + 7 b3981 [aa] + b3981_mRNA_2 + 7 GDP C10H12N5O11P2 + 21 H+ + 7 phe1_tRNA + 21 Phosphate + 7 rib_70 | several | - | - | -
tl_term_b3982_10_rib1 | 10 RF1_mono + 10 RF3_mono.GDP + 10 Rrf_mono + rib_70_elo2_b3982_10_cplx ⇌ tl_term_b3982_10_rib_cplx | several | - | - | -
tl_term_b3982_10_rib2 | 10 GTP C10H12N5O14P3 + 20 H2O + tl_term_b3982_10_rib_cplx → 10 EF-G.GDP + 10 EF-Tu.GDP + 10 RF1_mono_inact + 10 RF3_mono.GDP_inact + 10 Rrf_mono_inact + 10 ala2_tRNA + 10 b3982 [aa] + b3982_mRNA_2 + 10 GDP C10H12N5O11P2 + 30 H+ + 30 Phosphate + 10 rib_70 | several | - | - | -
tl_term_b3982_10_rib_RF2_1 | 10 RF2_mono + 10 RF3_mono.GDP + 10 Rrf_mono + rib_70_elo2_b3982_10_cplx ⇌ tl_term_b3982_10_rib_cplx2 | several | - | - | -
tl_term_b3982_10_rib_RF2_2 | 10 GTP C10H12N5O14P3 + 20 H2O + tl_term_b3982_10_rib_cplx2 → 10 EF-G.GDP + 10 EF-Tu.GDP + 10 RF2_mono_inact + 10 RF3_mono.GDP_inact + 10 Rrf_mono_inact + 10 ala2_tRNA + 10 b3982 [aa] + b3982_mRNA_2 + 10 GDP C10H12N5O11P2 + 30 H+ + 30 Phosphate + 10 rib_70 | several | - | - | -
tl_term_b3982_1_rib1 | RF1_mono + RF3_mono.GDP + Rrf_mono + rib_70_elo2_b3982_1_cplx ⇌ tl_term_b3982_1_rib_cplx | several | - | - | -
tl_term_b3982_1_rib2 | GTP C10H12N5O14P3 + 2 H2O + tl_term_b3982_1_rib_cplx → EF-G.GDP + EF-Tu.GDP + RF1_mono_inact + RF3_mono.GDP_inact + Rrf_mono_inact + ala2_tRNA + b3982 [aa] + b3982_mRNA_2 + GDP C10H12N5O11P2 + 3 H+ + 3 Phosphate + rib_70 | several | - | - | -
tl_term_b3982_1_rib_RF2_1 | RF2_mono + RF3_mono.GDP + Rrf_mono + rib_70_elo2_b3982_1_cplx ⇌ tl_term_b3982_1_rib_cplx2 | several | - | - | -
tl_term_b3982_1_rib_RF2_2 | GTP C10H12N5O14P3 + 2 H2O + tl_term_b3982_1_rib_cplx2 → EF-G.GDP + EF-Tu.GDP + RF2_mono_inact + RF3_mono.GDP_inact + Rrf_mono_inact + ala2_tRNA + b3982 [aa] + b3982_mRNA_2 + GDP C10H12N5O11P2 + 3 H+ + 3 Phosphate + rib_70 | several | - | - | -
tl_term_b3982_5_rib1 | 5 RF1_mono + 5 RF3_mono.GDP + 5 Rrf_mono + rib_70_elo2_b3982_5_cplx ⇌ tl_term_b3982_5_rib_cplx | several | - | - | -
tl_term_b3982_5_rib2 | 5 GTP C10H12N5O14P3 + 10 H2O + tl_term_b3982_5_rib_cplx → 5 EF-G.GDP + 5 EF-Tu.GDP + 5 RF1_mono_inact + 5 RF3_mono.GDP_inact + 5 Rrf_mono_inact + 5 ala2_tRNA + 5 b3982 [aa] + b3982_mRNA_2 + 5 GDP C10H12N5O11P2 + 15 H+ + 15 Phosphate + 5 rib_70 | several | - | - | -
tl_term_b3982_5_rib_RF2_1 | 5 RF2_mono + 5 RF3_mono.GDP + 5 Rrf_mono + rib_70_elo2_b3982_5_cplx ⇌ tl_term_b3982_5_rib_cplx2 | several | - | - | -
tl_term_b3982_5_rib_RF2_2 | 5 GTP C10H12N5O14P3 + 10 H2O + tl_term_b3982_5_rib_cplx2 → 5 EF-G.GDP + 5 EF-Tu.GDP + 5 RF2_mono_inact + 5 RF3_mono.GDP_inact + 5 Rrf_mono_inact + 5 ala2_tRNA + 5 b3982 [aa] + b3982_mRNA_2 + 5 GDP C10H12N5O11P2 + 15 H+ + 15 Phosphate + 5 rib_70 | several | - | - | -
tl_term_b3983_1_rib1 | RF1_mono + RF3_mono.GDP + Rrf_mono + rib_70_elo2_b3983_1_cplx ⇌ tl_term_b3983_1_rib_cplx | several | - | - | -
tl_term_b3983_1_rib2 | GTP C10H12N5O14P3 + 2 H2O + tl_term_b3983_1_rib_cplx → EF-G.GDP + EF-Tu.GDP + RF1_mono_inact + RF3_mono.GDP_inact + Rrf_mono_inact + asp1_tRNA + b3983 [aa] + b3983_mRNA_2 + GDP C10H12N5O11P2 + 3 H+ + 3 Phosphate + rib_70 | several | - | - | -
tl_term_b3983_1_rib_RF2_1 | RF2_mono + RF3_mono.GDP + Rrf_mono + rib_70_elo2_b3983_1_cplx ⇌ tl_term_b3983_1_rib_cplx2 | several | - | - | -
tl_term_b3983_1_rib_RF2_2 | GTP C10H12N5O14P3 + 2 H2O + tl_term_b3983_1_rib_cplx2 → EF-G.GDP + EF-Tu.GDP + RF2_mono_inact + RF3_mono.GDP_inact + Rrf_mono_inact + asp1_tRNA + b3983 [aa] + b3983_mRNA_2 + GDP C10H12N5O11P2 + 3 H+ + 3 Phosphate + rib_70 | several | - | - | -
tl_term_b3983_4_rib1 | 4 RF1_mono + 4 RF3_mono.GDP + 4 Rrf_mono + rib_70_elo2_b3983_4_cplx ⇌ tl_term_b3983_4_rib_cplx | several | - | - | -
tl_term_b3983_4_rib2 | 4 GTP C10H12N5O14P3 + 8 H2O + tl_term_b3983_4_rib_cplx → 4 EF-G.GDP + 4 EF-Tu.GDP + 4 RF1_mono_inact + 4 RF3_mono.GDP_inact + 4 Rrf_mono_inact + 4 asp1_tRNA + 4 b3983 [aa] + b3983_mRNA_2 + 4 GDP C10H12N5O11P2 + 12 H+ + 12 Phosphate + 4 rib_70 | several | - | - | -
tl_term_b3983_4_rib_RF2_1 | 4 RF2_mono + 4 RF3_mono.GDP + 4 Rrf_mono + rib_70_elo2_b3983_4_cplx ⇌ tl_term_b3983_4_rib_cplx2 | several | - | - | -
tl_term_b3983_4_rib_RF2_2 | 4 GTP C10H12N5O14P3 + 8 H2O + tl_term_b3983_4_rib_cplx2 → 4 EF-G.GDP + 4 EF-Tu.GDP + 4 RF2_mono_inact + 4 RF3_mono.GDP_inact + 4 Rrf_mono_inact + 4 asp1_tRNA + 4 b3983 [aa] + b3983_mRNA_2 + 4 GDP C10H12N5O11P2 + 12 H+ + 12 Phosphate + 4 rib_70 | several | - | - | -
tl_term_b3983_8_rib1 | 8 RF1_mono + 8 RF3_mono.GDP + 8 Rrf_mono + rib_70_elo2_b3983_8_cplx ⇌ tl_term_b3983_8_rib_cplx | several | - | - | -
tl_term_b3983_8_rib2 | 8 GTP C10H12N5O14P3 + 16 H2O + tl_term_b3983_8_rib_cplx → 8 EF-G.GDP + 8 EF-Tu.GDP + 8 RF1_mono_inact + 8 RF3_mono.GDP_inact + 8 Rrf_mono_inact + 8 asp1_tRNA + 8 b3983 [aa] + b3983_mRNA_2 + 8 GDP C10H12N5O11P2 + 24 H+ + 24 Phosphate + 8 rib_70 | several | - | - | -
tl_term_b3983_8_rib_RF2_1 | 8 RF2_mono + 8 RF3_mono.GDP + 8 Rrf_mono + rib_70_elo2_b3983_8_cplx ⇌ tl_term_b3983_8_rib_cplx2 | several | - | - | -
tl_term_b3983_8_rib_RF2_2 | 8 GTP C10H12N5O14P3 + 16 H2O + tl_term_b3983_8_rib_cplx2 → 8 EF-G.GDP + 8 EF-Tu.GDP + 8 RF2_mono_inact + 8 RF3_mono.GDP_inact + 8 Rrf_mono_inact + 8 asp1_tRNA + 8 b3983 [aa] + b3983_mRNA_2 + 8 GDP C10H12N5O11P2 + 24 H+ + 24 Phosphate + 8 rib_70 | several | - | - | -
tl_term_b3984_13_rib1 | 13 RF1_mono + 13 RF3_mono.GDP + 13 Rrf_mono + rib_70_elo2_b3984_13_cplx ⇌ tl_term_b3984_13_rib_cplx | several | - | - | -
tl_term_b3984_13_rib2 | 13 GTP C10H12N5O14P3 + 26 H2O + tl_term_b3984_13_rib_cplx → 13 EF-G.GDP + 13 EF-Tu.GDP + 13 RF1_mono_inact + 13 RF3_mono.GDP_inact + 13 Rrf_mono_inact + 13 asn1_tRNA + 13 b3984 [aa] + b3984_mRNA_2 + 13 GDP C10H12N5O11P2 + 39 H+ + 39 Phosphate + 13 rib_70 | several | - | - | -
tl_term_b3984_13_rib_RF2_1 | 13 RF2_mono + 13 RF3_mono.GDP + 13 Rrf_mono + rib_70_elo2_b3984_13_cplx ⇌ tl_term_b3984_13_rib_cplx2 | several | - | - | -
tl_term_b3984_13_rib_RF2_2 | 13 GTP C10H12N5O14P3 + 26 H2O + tl_term_b3984_13_rib_cplx2 → 13 EF-G.GDP + 13 EF-Tu.GDP + 13 RF2_mono_inact + 13 RF3_mono.GDP_inact + 13 Rrf_mono_inact + 13 asn1_tRNA + 13 b3984 [aa] + b3984_mRNA_2 + 13 GDP C10H12N5O11P2 + 39 H+ + 39 Phosphate + 13 rib_70 | several | - | - | -
tl_term_b3984_1_rib1 | RF1_mono + RF3_mono.GDP + Rrf_mono + rib_70_elo2_b3984_1_cplx ⇌ tl_term_b3984_1_rib_cplx | several | - | - | -
tl_term_b3984_1_rib2 | GTP C10H12N5O14P3 + 2 H2O + tl_term_b3984_1_rib_cplx → EF-G.GDP + EF-Tu.GDP + RF1_mono_inact + RF3_mono.GDP_inact + Rrf_mono_inact + asn1_tRNA + b3984 [aa] + b3984_mRNA_2 + GDP C10H12N5O11P2 + 3 H+ + 3 Phosphate + rib_70 | several | - | - | -
tl_term_b3984_1_rib_RF2_1 | RF2_mono + RF3_mono.GDP + Rrf_mono + rib_70_elo2_b3984_1_cplx ⇌ tl_term_b3984_1_rib_cplx2 | several | - | - | -
tl_term_b3984_1_rib_RF2_2 | GTP C10H12N5O14P3 + 2 H2O + tl_term_b3984_1_rib_cplx2 → EF-G.GDP + EF-Tu.GDP + RF2_mono_inact + RF3_mono.GDP_inact + Rrf_mono_inact + asn1_tRNA + b3984 [aa] + b3984_mRNA_2 + GDP C10H12N5O11P2 + 3 H+ + 3 Phosphate + rib_70 | several | - | - | -
tl_term_b3984_6_rib1 | 6 RF1_mono + 6 RF3_mono.GDP + 6 Rrf_mono + rib_70_elo2_b3984_6_cplx ⇌ tl_term_b3984_6_rib_cplx | several | - | - | -
tl_term_b3984_6_rib2 | 6 GTP C10H12N5O14P3 + 12 H2O + tl_term_b3984_6_rib_cplx → 6 EF-G.GDP + 6 EF-Tu.GDP + 6 RF1_mono_inact + 6 RF3_mono.GDP_inact + 6 Rrf_mono_inact + 6 asn1_tRNA + 6 b3984 [aa] + b3984_mRNA_2 + 6 GDP C10H12N5O11P2 + 18 H+ + 18 Phosphate + 6 rib_70 | several | - | - | -
tl_term_b3984_6_rib_RF2_1 | 6 RF2_mono + 6 RF3_mono.GDP + 6 Rrf_mono + rib_70_elo2_b3984_6_cplx ⇌ tl_term_b3984_6_rib_cplx2 | several | - | - | -
tl_term_b3984_6_rib_RF2_2 | 6 GTP C10H12N5O14P3 + 12 H2O + tl_term_b3984_6_rib_cplx2 → 6 EF-G.GDP + 6 EF-Tu.GDP + 6 RF2_mono_inact + 6 RF3_mono.GDP_inact + 6 Rrf_mono_inact + 6 asn1_tRNA + 6 b3984 [aa] + b3984_mRNA_2 + 6 GDP C10H12N5O11P2 + 18 H+ + 18 Phosphate + 6 rib_70 | several | - | - | -
tl_term_b3985_1_rib1 | RF1_mono + RF3_mono.GDP + Rrf_mono + rib_70_elo2_b3985_1_cplx ⇌ tl_term_b3985_1_rib_cplx | several | - | - | -
tl_term_b3985_1_rib2 | GTP C10H12N5O14P3 + 2 H2O + tl_term_b3985_1_rib_cplx → EF-G.GDP + EF-Tu.GDP + RF1_mono_inact + RF3_mono.GDP_inact + Rrf_mono_inact + ala1_tRNA + b3985 [aa] + b3985_mRNA_2 + GDP C10H12N5O11P2 + 3 H+ + 3 Phosphate + rib_70 | several | - | - | -
tl_term_b3985_1_rib_RF2_1 | RF2_mono + RF3_mono.GDP + Rrf_mono + rib_70_elo2_b3985_1_cplx ⇌ tl_term_b3985_1_rib_cplx2 | several | - | - | -
tl_term_b3985_1_rib_RF2_2 | GTP C10H12N5O14P3 + 2 H2O + tl_term_b3985_1_rib_cplx2 → EF-G.GDP + EF-Tu.GDP + RF2_mono_inact + RF3_mono.GDP_inact + Rrf_mono_inact + ala1_tRNA + b3985 [aa] + b3985_mRNA_2 + GDP C10H12N5O11P2 + 3 H+ + 3 Phosphate + rib_70 | several | - | - | -
tl_term_b3985_4_rib1 | 4 RF1_mono + 4 RF3_mono.GDP + 4 Rrf_mono + rib_70_elo2_b3985_4_cplx ⇌ tl_term_b3985_4_rib_cplx | several | - | - | -
tl_term_b3985_4_rib2 | 4 GTP C10H12N5O14P3 + 8 H2O + tl_term_b3985_4_rib_cplx → 4 EF-G.GDP + 4 EF-Tu.GDP + 4 RF1_mono_inact + 4 RF3_mono.GDP_inact + 4 Rrf_mono_inact + 4 ala1_tRNA + 4 b3985 [aa] + b3985_mRNA_2 + 4 GDP C10H12N5O11P2 + 12 H+ + 12 Phosphate + 4 rib_70 | several | - | - | -
tl_term_b3985_4_rib_RF2_1 | 4 RF2_mono + 4 RF3_mono.GDP + 4 Rrf_mono + rib_70_elo2_b3985_4_cplx ⇌ tl_term_b3985_4_rib_cplx2 | several | - | - | -
tl_term_b3985_4_rib_RF2_2 | 4 GTP C10H12N5O14P3 + 8 H2O + tl_term_b3985_4_rib_cplx2 → 4 EF-G.GDP + 4 EF-Tu.GDP + 4 RF2_mono_inact + 4 RF3_mono.GDP_inact + 4 Rrf_mono_inact + 4 ala1_tRNA + 4 b3985 [aa] + b3985_mRNA_2 + 4 GDP C10H12N5O11P2 + 12 H+ + 12 Phosphate + 4 rib_70 | several | - | - | -
tl_term_b3985_9_rib1 | 9 RF1_mono + 9 RF3_mono.GDP + 9 Rrf_mono + rib_70_elo2_b3985_9_cplx ⇌ tl_term_b3985_9_rib_cplx | several | - | - | -
tl_term_b3985_9_rib2 | 9 GTP C10H12N5O14P3 + 18 H2O + tl_term_b3985_9_rib_cplx → 9 EF-G.GDP + 9 EF-Tu.GDP + 9 RF1_mono_inact + 9 RF3_mono.GDP_inact + 9 Rrf_mono_inact + 9 ala1_tRNA + 9 b3985 [aa] + b3985_mRNA_2 + 9 GDP C10H12N5O11P2 + 27 H+ + 27 Phosphate + 9 rib_70 | several | - | - | -
tl_term_b3985_9_rib_RF2_1 | 9 RF2_mono + 9 RF3_mono.GDP + 9 Rrf_mono + rib_70_elo2_b3985_9_cplx ⇌ tl_term_b3985_9_rib_cplx2 | several | - | - | -
tl_term_b3985_9_rib_RF2_2 | 9 GTP C10H12N5O14P3 + 18 H2O + tl_term_b3985_9_rib_cplx2 → 9 EF-G.GDP + 9 EF-Tu.GDP + 9 RF2_mono_inact + 9 RF3_mono.GDP_inact + 9 Rrf_mono_inact + 9 ala1_tRNA + 9 b3985 [aa] + b3985_mRNA_2 + 9 GDP C10H12N5O11P2 + 27 H+ + 27 Phosphate + 9 rib_70 | several | - | - | -
tl_term_b3986_1_rib1 | RF1_mono + RF3_mono.GDP + Rrf_mono + rib_70_elo2_b3986_1_cplx ⇌ tl_term_b3986_1_rib_cplx | several | - | - | -
tl_term_b3986_1_rib2 | GTP C10H12N5O14P3 + 2 H2O + tl_term_b3986_1_rib_cplx → EF-G.GDP + EF-Tu.GDP + RF1_mono_inact + RF3_mono.GDP_inact + Rrf_mono_inact + b3986 [aa] + b3986_mRNA_2 + GDP C10H12N5O11P2 + 3 H+ + lys1_tRNA + 3 Phosphate + rib_70 | several | - | - | -
tl_term_b3986_1_rib_RF2_1 | RF2_mono + RF3_mono.GDP + Rrf_mono + rib_70_elo2_b3986_1_cplx ⇌ tl_term_b3986_1_rib_cplx2 | several | - | - | -
tl_term_b3986_1_rib_RF2_2 | GTP C10H12N5O14P3 + 2 H2O + tl_term_b3986_1_rib_cplx2 → EF-G.GDP + EF-Tu.GDP + RF2_mono_inact + RF3_mono.GDP_inact + Rrf_mono_inact + b3986 [aa] + b3986_mRNA_2 + GDP C10H12N5O11P2 + 3 H+ + lys1_tRNA + 3 Phosphate + rib_70 | several | - | - | -
tl_term_b3986_3_rib1 | 3 RF1_mono + 3 RF3_mono.GDP + 3 Rrf_mono + rib_70_elo2_b3986_3_cplx ⇌ tl_term_b3986_3_rib_cplx | several | - | - | -
tl_term_b3986_3_rib2 | 3 GTP C10H12N5O14P3 + 6 H2O + tl_term_b3986_3_rib_cplx → 3 EF-G.GDP + 3 EF-Tu.GDP + 3 RF1_mono_inact + 3 RF3_mono.GDP_inact + 3 Rrf_mono_inact + 3 b3986 [aa] + b3986_mRNA_2 + 3 GDP C10H12N5O11P2 + 9 H+ + 3 lys1_tRNA + 9 Phosphate + 3 rib_70 | several | - | - | -
tl_term_b3986_3_rib_RF2_1 | 3 RF2_mono + 3 RF3_mono.GDP + 3 Rrf_mono + rib_70_elo2_b3986_3_cplx ⇌ tl_term_b3986_3_rib_cplx2 | several | - | - | -
tl_term_b3986_3_rib_RF2_2 | 3 GTP C10H12N5O14P3 + 6 H2O + tl_term_b3986_3_rib_cplx2 → 3 EF-G.GDP + 3 EF-Tu.GDP + 3 RF2_mono_inact + 3 RF3_mono.GDP_inact + 3 Rrf_mono_inact + 3 b3986 [aa] + b3986_mRNA_2 + 3 GDP C10H12N5O11P2 + 9 H+ + 3 lys1_tRNA + 9 Phosphate + 3 rib_70 | several | - | - | -
tl_term_b3986_7_rib1 | 7 RF1_mono + 7 RF3_mono.GDP + 7 Rrf_mono + rib_70_elo2_b3986_7_cplx ⇌ tl_term_b3986_7_rib_cplx | several | - | - | -
tl_term_b3986_7_rib2 | 7 GTP C10H12N5O14P3 + 14 H2O + tl_term_b3986_7_rib_cplx → 7 EF-G.GDP + 7 EF-Tu.GDP + 7 RF1_mono_inact + 7 RF3_mono.GDP_inact + 7 Rrf_mono_inact + 7 b3986 [aa] + b3986_mRNA_2 + 7 GDP C10H12N5O11P2 + 21 H+ + 7 lys1_tRNA + 21 Phosphate + 7 rib_70 | several | - | - | -
tl_term_b3986_7_rib_RF2_1 | 7 RF2_mono + 7 RF3_mono.GDP + 7 Rrf_mono + rib_70_elo2_b3986_7_cplx ⇌ tl_term_b3986_7_rib_cplx2 | several | - | - | -
tl_term_b3986_7_rib_RF2_2 | 7 GTP C10H12N5O14P3 + 14 H2O + tl_term_b3986_7_rib_cplx2 → 7 EF-G.GDP + 7 EF-Tu.GDP + 7 RF2_mono_inact + 7 RF3_mono.GDP_inact + 7 Rrf_mono_inact + 7 b3986 [aa] + b3986_mRNA_2 + 7 GDP C10H12N5O11P2 + 21 H+ + 7 lys1_tRNA + 21 Phosphate + 7 rib_70 | several | - | - | -
tl_term_b3987_1_rib1 | RF1_mono + RF3_mono.GDP + Rrf_mono + rib_70_elo2_b3987_1_cplx ⇌ tl_term_b3987_1_rib_cplx | several | - | - | -
tl_term_b3987_1_rib2 | GTP C10H12N5O14P3 + 2 H2O + tl_term_b3987_1_rib_cplx → EF-G.GDP + EF-Tu.GDP + RF1_mono_inact + RF3_mono.GDP_inact + Rrf_mono_inact + b3987 [aa] + b3987_mRNA_2 + GDP C10H12N5O11P2 + glu1_tRNA + 3 H+ + 3 Phosphate + rib_70 | several | - | - | -
tl_term_b3987_1_rib_RF2_1 | RF2_mono + RF3_mono.GDP + Rrf_mono + rib_70_elo2_b3987_1_cplx ⇌ tl_term_b3987_1_rib_cplx2 | several | - | - | -
tl_term_b3987_1_rib_RF2_2 | GTP C10H12N5O14P3 + 2 H2O + tl_term_b3987_1_rib_cplx2 → EF-G.GDP + EF-Tu.GDP + RF2_mono_inact + RF3_mono.GDP_inact + Rrf_mono_inact + b3987 [aa] + b3987_mRNA_2 + GDP C10H12N5O11P2 + glu1_tRNA + 3 H+ + 3 Phosphate + rib_70 | several | - | - | -
tl_term_b3987_39_rib1 | 39 RF1_mono + 39 RF3_mono.GDP + 39 Rrf_mono + rib_70_elo2_b3987_39_cplx ⇌ tl_term_b3987_39_rib_cplx | several | - | - | -
tl_term_b3987_39_rib2 | 39 GTP C10H12N5O14P3 + 78 H2O + tl_term_b3987_39_rib_cplx → 39 EF-G.GDP + 39 EF-Tu.GDP + 39 RF1_mono_inact + 39 RF3_mono.GDP_inact + 39 Rrf_mono_inact + 39 b3987 [aa] + b3987_mRNA_2 + 39 GDP C10H12N5O11P2 + 39 glu1_tRNA + 117 H+ + 117 Phosphate + 39 rib_70 | several | - | - | -
tl_term_b3987_39_rib_RF2_1 | 39 RF2_mono + 39 RF3_mono.GDP + 39 Rrf_mono + rib_70_elo2_b3987_39_cplx ⇌ tl_term_b3987_39_rib_cplx2 | several | - | - | -
tl_term_b3987_39_rib_RF2_2 | 39 GTP C10H12N5O14P3 + 78 H2O + tl_term_b3987_39_rib_cplx2 → 39 EF-G.GDP + 39 EF-Tu.GDP + 39 RF2_mono_inact + 39 RF3_mono.GDP_inact + 39 Rrf_mono_inact + 39 b3987 [aa] + b3987_mRNA_2 + 39 GDP C10H12N5O11P2 + 39 glu1_tRNA + 117 H+ + 117 Phosphate + 39 rib_70 | several | - | - | -
tl_term_b3987_78_rib1 | 78 RF1_mono + 78 RF3_mono.GDP + 78 Rrf_mono + rib_70_elo2_b3987_78_cplx ⇌ tl_term_b3987_78_rib_cplx | several | - | - | -